De Novo Triacylglycerol Biosynthesis TG(18:1(9Z)/16:1(9Z)/24:1(15Z)) (SMP0155090)

Organism: Bos taurus
Category: Metabolite Pathway / Metabolic
Propagated by homology from SMP0022267

Description:
A triglyceride (TG, triacylglycerol, TAG, or triacylglyceride) is an ester derived from glycerol and three fatty acids. Triglycerides are the main constituents of body fat in humans and other animals, as well as vegetable fat. They are also present in the blood to enable the bidirectional transference of adipose fat and blood glucose from the liver, and are a major component of human skin oils. (Wikipedia) De novo biosynthesis of triglycerides is also known as the phosphatidic acid pathway, and it is mainly associated with the liver and adipose tissue. All membrane-localized enzymes are coloured dark green in the image. First, dihydroxyacetone phosphate (or glycerone phosphate) from glycolysis is used by the cytosolic enzyme glycerol-3-phosphate dehydrogenase [NAD(+)] to synthesize sn-glycerol 3-phosphate. Second, the mitochondrial outer membrane enzyme glycerol-3-phosphate acyltransferase esterifies an acyl-group to the sn-1 position of sn-glycerol 3-phosphate to form 1-acyl-sn-glycerol 3-phosphate (lysophosphatidic acid or LPA). The next three steps are localized to the endoplasmic reticulum membrane. The enzyme 1-acyl-sn-glycerol-3-phosphate acyltransferase converts LPA into phosphatidic acid (1,2-diacyl-sn-glycerol 3-phosphate) by esterifying an acyl-group to the sn-2 position of the glycerol backbone. Next, magnesium-dependent phosphatidate phosphatase catalyzes the conversion of phosphatidic acid into diacylglycerol. Last, the enzyme diacylglycerol O-acyltransferase synthesizes triacylglycerol from diacylglycerol and a fatty acyl-CoA.

Reactions among these elements:
1. Dihydroxyacetone phosphate + NADH => Glycerol 3-phosphate + NAD; catalyst: Glycerol-3-phosphate dehydrogenase [NAD(+)], cytoplasmic (GPD1)
2. Oleoyl-CoA + Glycerol 3-phosphate => Coenzyme A + LysoPA(18:1(9Z)/0:0); catalyst: Glycerol-3-phosphate acyltransferase (GNPAT), glycerol-3-phosphate acyltransferase
3. LysoPA(18:1(9Z)/0:0) + Palmitoleyl-CoA => Coenzyme A + PA(18:1(9Z)/16:1(9Z)); catalyst: 1-Acyl-sn-glycerol-3-phosphate acyltransferase
4. PA(18:1(9Z)/16:1(9Z)) + Water => DG(18:1(9Z)/16:1(9Z)/0:0) + Phosphate; catalyst: Phosphatidate phosphatase
5. DG(18:1(9Z)/16:1(9Z)/0:0) + Nervonoyl-CoA => TG(18:1(9Z)/16:1(9Z)/24:1(15Z)) + Coenzyme A; catalyst: Diacylglycerol O-acyltransferase

Proteins:
Glycerol-3-phosphate dehydrogenase [NAD(+)], cytoplasmic (GPD1, Q5EA88)

Metabolites:
Coenzyme A; DG(18:1(9Z)/16:1(9Z)/0:0); Dihydroxyacetone phosphate; Glycerol 3-phosphate; Hydrogen Ion; LysoPA(18:1(9Z)/0:0); NAD; NADH; Nervonoyl-CoA; Oleoyl-CoA; PA(18:1(9Z)/16:1(9Z)); Palmitoleyl-CoA; Phosphate; TG(18:1(9Z)/16:1(9Z)/24:1(15Z)); Water

References:
PMID 16305752, PMID 16276094, PMID 11860120, PMID 19393038, PMID 11827942, PMID 12077321